# Biosynthesis of various other secondary metabolites - Staphylococcus aureus subsp. aureus ECT-R 2 (MSSA)
KEGG pathway suc00997
Organism: Staphylococcus aureus subsp. aureus ECT-R 2 (MSSA) (Prokaryotes > Bacteria > Bacilli > Staphylococcus)
Projected from a reference pathway through KEGG orthologs, so not all of it need apply to this organism.
Class: Metabolism > Biosynthesis of other secondary metabolites

Reactions:
* L-Ornithine <=> D-Ornithine (R00672, EC 5.1.1.12). Catalysed by ornithine racemase: ECTR2_2039.
* D-Ornithine => N5-Citryl-D-ornithine. D-Ornithine + Citrate + ATP <=> N5-Citryl-D-ornithine + AMP + Diphosphate (R12353, EC 6.3.2.58). Catalysed by D-ornithine---citrate ligase: ECTR2_2042.
* N5-Citryl-D-ornithine => Staphyloferrin A. N5-Citryl-D-ornithine + Citrate + ATP <=> Staphyloferrin A + AMP + Diphosphate (R12354, EC 6.3.2.57). Catalysed by staphyloferrin A synthase: ECTR2_2040.
* L-Serine => O-Phospho-L-serine. ATP + L-Serine <=> ADP + O-Phospho-L-serine (R12344, EC 2.7.1.225). Catalysed by L-serine kinase (ATP) / ParB family transcriptional regulator, heme-responsive regulator: ECTR2_80.
* O-Phospho-L-serine => N-[(2S)-2-Amino-2-carboxyethyl]-L-glutamate. O-Phospho-L-serine + L-Glutamate <=> N-[(2S)-2-Amino-2-carboxyethyl]-L-glutamate + Orthophosphate (R11705, EC 2.5.1.140). Catalysed by N-(2-amino-2-carboxyethyl)-L-glutamate synthase: ECTR2_72.
* N-[(2S)-2-Amino-2-carboxyethyl]-L-glutamate => L-2,3-Diaminopropanoate. N-[(2S)-2-Amino-2-carboxyethyl]-L-glutamate + NAD+ + H2O <=> 2-Oxoglutarate + L-2,3-Diaminopropanoate + NADH + H+ (R11655, EC 1.5.1.51). Catalysed by N-[(2S)-2-amino-2-carboxyethyl]-L-glutamate dehydrogenase: ECTR2_73.
* L-2,3-Diaminopropanoate => 2-[(L-Alanin-3-ylcarbamoyl)methyl]-2-hydroxybutanedioate. ATP + L-2,3-Diaminopropanoate + Citrate <=> AMP + Diphosphate + 2-[(L-Alanin-3-ylcarbamoyl)methyl]-2-hydroxybutanedioate (R12308, EC 6.3.2.54). Catalysed by L-2,3-diaminopropanoate---citrate ligase: ECTR2_76.
* 2-[(L-Alanin-3-ylcarbamoyl)methyl]-2-hydroxybutanedioate => 2-[(2-Aminoethylcarbamoyl)methyl]-2-hydroxybutanedioate. 2-[(L-Alanin-3-ylcarbamoyl)methyl]-2-hydroxybutanedioate <=> 2-[(2-Aminoethylcarbamoyl)methyl]-2-hydroxybutanedioate + CO2 (R12309, EC 4.1.1.117). Catalysed by 2-[(L-alanin-3-ylcarbamoyl)methyl]-2-hydroxybutanedioate decarboxylase: ECTR2_79.
* 2-[(2-Aminoethylcarbamoyl)methyl]-2-hydroxybutanedioate => 2-[(L-Alanin-3-ylcarbamoyl)methyl]-3-(2-aminoethylcarbamoyl)-2-hydroxypropanoate. ATP + 2-[(2-Aminoethylcarbamoyl)methyl]-2-hydroxybutanedioate + L-2,3-Diaminopropanoate <=> AMP + Diphosphate + 2-[(L-Alanin-3-ylcarbamoyl)methyl]-3-(2-aminoethylcarbamoyl)-2-hydroxypropanoate (R12311, EC 6.3.2.55). Catalysed by 2-[(L-alanin-3-ylcarbamoyl)methyl]-3-(2-aminoethylcarbamoyl)-2-hydroxypropanoate/diaminobutyryl-citryl-ethanolamine synthase: ECTR2_77.
* 2-[(L-Alanin-3-ylcarbamoyl)methyl]-3-(2-aminoethylcarbamoyl)-2-hydroxypropanoate => Staphyloferrin B. ATP + 2-[(L-Alanin-3-ylcarbamoyl)methyl]-3-(2-aminoethylcarbamoyl)-2-hydroxypropanoate + 2-Oxoglutarate <=> AMP + Diphosphate + Staphyloferrin B (R12312, EC 6.3.2.56). Catalysed by staphyloferrin B/achromobactin synthase: ECTR2_74.
